Lactobacillus johnsonii strain UMNLJ113 (Tjmoutinho/Lactobacillus): Glutathione metabolism
Organism: Lactobacillus johnsonii
3 reactions and 3 genes.
The model file names no subsystems; reactions are grouped by the subsystem or pathway that their identifiers have in BiGG, VMH, KEGG or MetaCyc, so a group may be only a fragment of its pathway.

- H2O + Cys-Gly <-> Glycine + L-Cysteine in the cytosol. L-cysteinylglycine dipeptidase (EC 3.4.11.1, 3.4.11.2, 3.4.11.23), encoded by 33959_._348_._peg_._1318 or 33959_._348_._peg_._794.
- L-Glutamate + Cys-Gly -> H2O + GSH in the cytosol. glutathione gamma-glutamylaminopeptidase (EC 2.3.2.2, 3.4.19.13), no gene assigned.
- 2 GSH + H2S2O3 <-> H+ + Sulfite + Oxidized glutathione + H2S in the cytosol. Thiosulfate:thiol sulfurtransferase (EC 2.8.1.3), encoded by 33959_._348_._peg_._1006.